# 2-Oxocarboxylic acid metabolism - Akkermansia muciniphila
KEGG pathway amu01210
Organism: Akkermansia muciniphila (Prokaryotes > Bacteria > Verrucomicrobiota > Akkermansia)
Derived from the reference map by orthology, which does not show that the pathway is active here.
Class: Pathway map

[Valine/isoleucine biosynthesis, pyruvate => valine / 2-oxobutanoate => isoleucine (module M00019, complete in this genome)]
1) Pyruvate => (S)-2-Acetolactate. (S)-2-Acetolactate + CO2 <=> 2 Pyruvate (R00226, EC 2.2.1.6). Catalysed by acetolactate synthase I/II/III large subunit: Amuc_1650; acetolactate synthase I/III small subunit: Amuc_0809.
2) (S)-2-Acetolactate <=> 3-Hydroxy-3-methyl-2-oxobutanoic acid (R05071, EC 1.1.1.86). Catalysed by ketol-acid reductoisomerase: Amuc_1178.
3) 3-Hydroxy-3-methyl-2-oxobutanoic acid => (R)-2,3-Dihydroxy-3-methylbutanoate. (R)-2,3-Dihydroxy-3-methylbutanoate + NADP+ <=> 3-Hydroxy-3-methyl-2-oxobutanoic acid + NADPH + H+ (R04440, EC 1.1.1.86). Catalysed by ketol-acid reductoisomerase: Amuc_1178.
  Alternative to steps 2-3: (S)-2-Acetolactate => (R)-2,3-Dihydroxy-3-methylbutanoate. (R)-2,3-Dihydroxy-3-methylbutanoate + NADP+ <=> (S)-2-Acetolactate + NADPH + H+ (R04439, EC 1.1.1.86). Catalysed by ketol-acid reductoisomerase: Amuc_1178.
4) (R)-2,3-Dihydroxy-3-methylbutanoate => 3-Methyl-2-oxobutanoic acid. (R)-2,3-Dihydroxy-3-methylbutanoate <=> 3-Methyl-2-oxobutanoic acid + H2O (R04441, EC 4.2.1.9). Catalysed by dihydroxy-acid dehydratase: Amuc_1111.
5) 3-Methyl-2-oxobutanoic acid <=> L-Valine. L-Valine + 2-Oxoglutarate <=> 3-Methyl-2-oxobutanoic acid + L-Glutamate (R01214, EC 2.6.1.42). Catalysed by branched-chain amino acid aminotransferase: Amuc_0723.
6) New starting compound: 2-Oxobutanoate => (S)-2-Aceto-2-hydroxybutanoate. Pyruvate + 2-Oxobutanoate <=> (S)-2-Aceto-2-hydroxybutanoate + CO2 (R08648, EC 2.2.1.6). Catalysed by acetolactate synthase I/II/III large subunit: Amuc_1650; acetolactate synthase I/III small subunit: Amuc_0809.
7) (S)-2-Aceto-2-hydroxybutanoate <=> (R)-3-Hydroxy-3-methyl-2-oxopentanoate (R05069, EC 1.1.1.86). Catalysed by ketol-acid reductoisomerase: Amuc_1178.
8) (R)-3-Hydroxy-3-methyl-2-oxopentanoate => (R)-2,3-Dihydroxy-3-methylpentanoate. (R)-2,3-Dihydroxy-3-methylpentanoate + NADP+ <=> (R)-3-Hydroxy-3-methyl-2-oxopentanoate + NADPH + H+ (R05068, EC 1.1.1.86). Catalysed by ketol-acid reductoisomerase: Amuc_1178.
9) (R)-2,3-Dihydroxy-3-methylpentanoate => (S)-3-Methyl-2-oxopentanoic acid. (R)-2,3-Dihydroxy-3-methylpentanoate <=> (S)-3-Methyl-2-oxopentanoic acid + H2O (R05070, EC 4.2.1.9). Catalysed by dihydroxy-acid dehydratase: Amuc_1111.
10) (S)-3-Methyl-2-oxopentanoic acid <=> L-Isoleucine. L-Isoleucine + 2-Oxoglutarate <=> (S)-3-Methyl-2-oxopentanoic acid + L-Glutamate (R02199, EC 2.6.1.42). Catalysed by branched-chain amino acid aminotransferase: Amuc_0723.

[Citrate cycle, first carbon oxidation, oxaloacetate => 2-oxoglutarate (module M00010, complete in this genome)]
1) Oxaloacetate + Acetyl-CoA => Citrate. Citrate + CoA <=> Acetyl-CoA + H2O + Oxaloacetate (R00351, EC 2.3.3.1, 2.3.3.5). Catalysed by citrate synthase: Amuc_1572.
2) Citrate => Isocitrate. Citrate <=> cis-Aconitate + H2O (R01325, EC 4.2.1.3). Catalysed by aconitate hydratase: Amuc_0904. Then: Isocitrate <=> cis-Aconitate + H2O (R01900, EC 4.2.1.3). Catalysed by aconitate hydratase: Amuc_0904. Alternatively: Citrate <=> Isocitrate (R01324, EC 4.2.1.3). Catalysed by aconitate hydratase: Amuc_0904.
3) Isocitrate => 2-Oxoglutarate. Isocitrate + NADP+ <=> Oxalosuccinate + NADPH + H+ (R01899, EC 1.1.1.42). Catalysed by isocitrate dehydrogenase: Amuc_1880. Then: Oxalosuccinate <=> 2-Oxoglutarate + CO2 (R00268, EC 1.1.1.42). Catalysed by isocitrate dehydrogenase: Amuc_1880. Alternatively: Isocitrate + NADP+ <=> 2-Oxoglutarate + CO2 + NADPH + H+ (R00267, EC 1.1.1.42). Catalysed by isocitrate dehydrogenase: Amuc_1880.

[Ornithine biosynthesis, glutamate => ornithine (module M00028, complete in this genome)]
1) L-Glutamate => N-Acetyl-L-glutamate. Acetyl-CoA + L-Glutamate <=> CoA + N-Acetyl-L-glutamate (R00259, EC 2.3.1.1). Catalysed by glutamate N-acetyltransferase / amino-acid N-acetyltransferase: Amuc_1448; amino-acid N-acetyltransferase: Amuc_2178.
2) N-Acetyl-L-glutamate => N-Acetyl-L-glutamate 5-phosphate. ATP + N-Acetyl-L-glutamate <=> ADP + N-Acetyl-L-glutamate 5-phosphate (R02649, EC 2.7.2.8). Catalysed by acetylglutamate kinase: Amuc_1203.
3) N-Acetyl-L-glutamate 5-phosphate => N-Acetyl-L-glutamate 5-semialdehyde. N-Acetyl-L-glutamate 5-semialdehyde + Orthophosphate + NADP+ <=> N-Acetyl-L-glutamate 5-phosphate + NADPH + H+ (R03443, EC 1.2.1.38). Catalysed by N-acetyl-gamma-glutamyl-phosphate reductase: Amuc_1447.
4) N-Acetyl-L-glutamate 5-semialdehyde => N-Acetylornithine. N-Acetylornithine + 2-Oxoglutarate <=> N-Acetyl-L-glutamate 5-semialdehyde + L-Glutamate (R02283, EC 2.6.1.11). Catalysed by acetylornithine/N-succinyldiaminopimelate aminotransferase: Amuc_0872.
5) N-Acetylornithine => L-Ornithine. N-Acetylornithine + L-Glutamate <=> L-Ornithine + N-Acetyl-L-glutamate (R02282, EC 2.3.1.35). Catalysed by glutamate N-acetyltransferase / amino-acid N-acetyltransferase: Amuc_1448.

[Leucine biosynthesis, 2-oxoisovalerate => 2-oxoisocaproate (module M00432, complete in this genome)]
1) 3-Methyl-2-oxobutanoic acid + Acetyl-CoA => alpha-Isopropylmalate. alpha-Isopropylmalate + CoA <=> Acetyl-CoA + 3-Methyl-2-oxobutanoic acid + H2O (R01213, EC 2.3.3.13). Catalysed by 2-isopropylmalate synthase: Amuc_0065, Amuc_2039.
2) alpha-Isopropylmalate => (2R,3S)-3-Isopropylmalate. alpha-Isopropylmalate <=> 2-Isopropylmaleate + H2O (R03968, EC 4.2.1.33). Catalysed by 3-isopropylmalate/(R)-2-methylmalate dehydratase large subunit: Amuc_0666; 3-isopropylmalate/(R)-2-methylmalate dehydratase small subunit: Amuc_0667. Then: (2R,3S)-3-Isopropylmalate <=> 2-Isopropylmaleate + H2O (R04001, EC 4.2.1.33). Catalysed by 3-isopropylmalate/(R)-2-methylmalate dehydratase large subunit: Amuc_0666; 3-isopropylmalate/(R)-2-methylmalate dehydratase small subunit: Amuc_0667.
3) (2R,3S)-3-Isopropylmalate => 4-Methyl-2-oxopentanoate. (2R,3S)-3-Isopropylmalate + NAD+ <=> (2S)-2-Isopropyl-3-oxosuccinate + NADH + H+ (R04426, EC 1.1.1.85). Catalysed by 3-isopropylmalate dehydrogenase: Amuc_0785. Then: 4-Methyl-2-oxopentanoate + CO2 <=> (2S)-2-Isopropyl-3-oxosuccinate (R01652). Non-enzymatic.

[Pyruvate oxidation, pyruvate => acetyl-CoA (module M00307, complete in this genome)]
1) Pyruvate + Thiamin diphosphate => 2-(alpha-Hydroxyethyl)thiamine diphosphate. Pyruvate + Thiamin diphosphate <=> 2-(alpha-Hydroxyethyl)thiamine diphosphate + CO2 (R00014, EC 2.2.1.6). Catalysed by acetolactate synthase I/II/III large subunit: Amuc_1650; acetolactate synthase I/III small subunit: Amuc_0809.
2) 2-(alpha-Hydroxyethyl)thiamine diphosphate + Enzyme N6-(lipoyl)lysine => [Dihydrolipoyllysine-residue acetyltransferase] S-acetyldihydrolipoyllysine + Thiamin diphosphate. Reaction R03270. No gene is listed for this step.
3) [Dihydrolipoyllysine-residue acetyltransferase] S-acetyldihydrolipoyllysine => Acetyl-CoA + Enzyme N6-(dihydrolipoyl)lysine. Reaction R02569. No gene is listed for this step.
  Alternative to steps 1-3: Pyruvate => Acetyl-CoA. Pyruvate + CoA + NAD+ <=> Acetyl-CoA + CO2 + NADH + H+ (R00209, EC 1.2.1.104). Catalysed by dihydrolipoyl dehydrogenase: Amuc_1689. Alternatively: 2 Reduced ferredoxin + Acetyl-CoA + CO2 + 2 H+ <=> 2 Oxidized ferredoxin + Pyruvate + CoA (R01196, EC 1.2.7.1). Catalysed by pyruvate-ferredoxin/flavodoxin oxidoreductase: Amuc_0799. Alternatively: Pyruvate + CoA + Oxidized flavodoxin <=> Acetyl-CoA + CO2 + Reduced flavodoxin (R10866, EC 1.2.8.1). Catalysed by pyruvate-ferredoxin/flavodoxin oxidoreductase: Amuc_0799.
4) Enzyme N6-(dihydrolipoyl)lysine => Enzyme N6-(lipoyl)lysine. Enzyme N6-(dihydrolipoyl)lysine + NAD+ <=> Enzyme N6-(lipoyl)lysine + NADH + H+ (R07618, EC 1.8.1.4). Catalysed by dihydrolipoyl dehydrogenase: Amuc_1689.

[Isoleucine biosynthesis, pyruvate => 2-oxobutanoate (module M00535, partly present)]
1) Pyruvate => (R)-2-Methylmalate. Reaction R07399. No gene is listed for this step.
2) (R)-2-Methylmalate => 2-Methylmaleate. (R)-2-Methylmalate <=> 2-Methylmaleate + H2O (R03896, EC 4.2.1.35). Catalysed by 3-isopropylmalate/(R)-2-methylmalate dehydratase large subunit: Amuc_0666; 3-isopropylmalate/(R)-2-methylmalate dehydratase small subunit: Amuc_0667.
3) 2-Methylmaleate => D-erythro-3-Methylmalate. 2-Methylmaleate + H2O <=> D-erythro-3-Methylmalate (R03898, EC 4.2.1.35). Catalysed by 3-isopropylmalate/(R)-2-methylmalate dehydratase large subunit: Amuc_0666; 3-isopropylmalate/(R)-2-methylmalate dehydratase small subunit: Amuc_0667.
4) D-erythro-3-Methylmalate => 2-Oxobutanoate. 2-Oxobutanoate + CO2 + NADH + H+ <=> D-erythro-3-Methylmalate + NAD+ (R00994, EC 1.1.1.85). Catalysed by 3-isopropylmalate dehydrogenase: Amuc_0785.

[Further reactions]
  L-Aspartate => 4-Phospho-L-aspartate. ATP + L-Aspartate <=> ADP + 4-Phospho-L-aspartate (R00480, EC 2.7.2.4). Catalysed by aspartate kinase: Amuc_1965.
  4-Phospho-L-aspartate => L-Aspartate 4-semialdehyde. L-Aspartate 4-semialdehyde + Orthophosphate + NADP+ <=> 4-Phospho-L-aspartate + NADPH + H+ (R02291, EC 1.2.1.11). Catalysed by aspartate-semialdehyde dehydrogenase: Amuc_1265.
  Links 2-Oxoglutarate + L-Phenylalanine and L-Glutamate + Phenylpyruvate. L-Phenylalanine + 2-Oxoglutarate <=> Phenylpyruvate + L-Glutamate (R00694, EC 2.6.1.1). Catalysed by aspartate aminotransferase: Amuc_1589.
  Links 2-Oxoglutarate + L-Tyrosine and L-Glutamate + 3-(4-Hydroxyphenyl)pyruvate. L-Tyrosine + 2-Oxoglutarate <=> 3-(4-Hydroxyphenyl)pyruvate + L-Glutamate (R00734, EC 2.6.1.1). Catalysed by aspartate aminotransferase: Amuc_1589.
  2-Oxoglutarate => Succinyl-CoA. 2-Oxoglutarate + CoA + NAD+ <=> Succinyl-CoA + CO2 + NADH + H+ (R08549, EC 1.2.1.105). Catalysed by 2-oxoglutarate dehydrogenase E1 component: Amuc_1693; dihydrolipoyl dehydrogenase: Amuc_1689; 2-oxoglutarate dehydrogenase E2 component (dihydrolipoamide succinyltransferase): Amuc_1692.
  2-Oxoadipate => Glutaryl-CoA. 2-Oxoadipate + CoA + NAD+ <=> Glutaryl-CoA + CO2 + NADH + H+ (R01933, EC 1.2.1.-). Catalysed by dihydrolipoyl dehydrogenase: Amuc_1689; 2-oxoglutarate dehydrogenase E2 component (dihydrolipoamide succinyltransferase): Amuc_1692.
  3-Methyl-2-oxobutanoic acid => 2-Methylpropanoyl-CoA. 3-Methyl-2-oxobutanoic acid + CoA + NAD+ <=> 2-Methylpropanoyl-CoA + CO2 + NADH + H+ (R01210, EC 1.2.1.25). Catalysed by dihydrolipoyl dehydrogenase: Amuc_1689.
  2-Oxobutanoate <=> (S)-2-Aminobutanoate. (S)-2-Aminobutanoate + 2-Oxoglutarate <=> 2-Oxobutanoate + L-Glutamate (R10991, EC 2.6.1.42). Catalysed by branched-chain amino acid aminotransferase: Amuc_0723.
  (S)-3-Methyl-2-oxopentanoic acid => (S)-2-Methylbutanoyl-CoA. (S)-3-Methyl-2-oxopentanoic acid + CoA + NAD+ <=> (S)-2-Methylbutanoyl-CoA + CO2 + NADH + H+ (R03171, EC 1.2.1.25). Catalysed by dihydrolipoyl dehydrogenase: Amuc_1689.
  Oxaloacetate <=> L-Aspartate. L-Aspartate + 2-Oxoglutarate <=> Oxaloacetate + L-Glutamate (R00355, EC 2.6.1.1). Catalysed by aspartate aminotransferase: Amuc_1589.
  alpha-Isopropylmalate => (2R,3S)-3-Isopropylmalate. (2R,3S)-3-Isopropylmalate <=> alpha-Isopropylmalate (R10170, EC 4.2.1.33). Catalysed by 3-isopropylmalate/(R)-2-methylmalate dehydratase large subunit: Amuc_0666; 3-isopropylmalate/(R)-2-methylmalate dehydratase small subunit: Amuc_0667.
  (2R,3S)-3-Isopropylmalate => 4-Methyl-2-oxopentanoate. (2R,3S)-3-Isopropylmalate + NAD+ <=> 4-Methyl-2-oxopentanoate + CO2 + NADH + H+ (R10052, EC 1.1.1.85). Catalysed by 3-isopropylmalate dehydrogenase: Amuc_0785.
  4-Methyl-2-oxopentanoate <=> L-Leucine. L-Leucine + 2-Oxoglutarate <=> 4-Methyl-2-oxopentanoate + L-Glutamate (R01090, EC 2.6.1.42). Catalysed by branched-chain amino acid aminotransferase: Amuc_0723.
  4-Methyl-2-oxopentanoate => 3-Methylbutanoyl-CoA. 4-Methyl-2-oxopentanoate + CoA + NAD+ <=> 3-Methylbutanoyl-CoA + CO2 + NADH + H+ (R01651, EC 1.2.1.25). Catalysed by dihydrolipoyl dehydrogenase: Amuc_1689.
  2-(2'-Methylthio)ethylmalic acid <=> 3-(2'-Methylthio)ethylmalic acid (R08620, EC 4.2.1.170). Catalysed by 3-isopropylmalate/(R)-2-methylmalate dehydratase large subunit: Amuc_0666.
  Links 2-Oxo-5-methylthiopentanoic acid and Homomethionine. 2-Oxo-5-methylthiopentanoic acid + L-Amino acid <=> Homomethionine + 2-Oxo acid (R08622, EC 2.6.1.-). Catalysed by branched-chain amino acid aminotransferase: Amuc_0723.
  2-(3'-Methylthio)propylmalic acid <=> 3-(3'-Methylthio)propylmalic acid (R08624, EC 4.2.1.170). Catalysed by 3-isopropylmalate/(R)-2-methylmalate dehydratase large subunit: Amuc_0666.
  Links 2-Oxo-6-methylthiohexanoic acid and Dihomomethionine. 2-Oxo-6-methylthiohexanoic acid + L-Amino acid <=> Dihomomethionine + 2-Oxo acid (R08626, EC 2.6.1.-). Catalysed by branched-chain amino acid aminotransferase: Amuc_0723.
  2-(4'-Methylthio)butylmalic acid <=> 3-(4'-Methylthio)butylmalic acid (R08628, EC 4.2.1.170). Catalysed by 3-isopropylmalate/(R)-2-methylmalate dehydratase large subunit: Amuc_0666.
  2-(5'-Methylthio)pentylmalic acid <=> 3-(5'-Methylthio)pentylmalic acid (R08634, EC 4.2.1.170). Catalysed by 3-isopropylmalate/(R)-2-methylmalate dehydratase large subunit: Amuc_0666.
  2-(6'-Methylthio)hexylmalic acid <=> 3-(6'-Methylthio)hexylmalic acid (R08641, EC 4.2.1.170). Catalysed by 3-isopropylmalate/(R)-2-methylmalate dehydratase large subunit: Amuc_0666.
  2-(7'-Methylthio)heptylmalic acid <=> 3-(7'-Methylthio)heptylmalic acid (R08645, EC 4.2.1.170). Catalysed by 3-isopropylmalate/(R)-2-methylmalate dehydratase large subunit: Amuc_0666.

[Modules complete in this genome]
  Valine/isoleucine biosynthesis, pyruvate => valine / 2-oxobutanoate => isoleucine (M00019)
  Ornithine biosynthesis, glutamate => ornithine (M00028)
  Citrate cycle, first carbon oxidation, oxaloacetate => 2-oxoglutarate (M00010)
  Citrate cycle, second carbon oxidation, 2-oxoglutarate => oxaloacetate (M00011)
  Leucine biosynthesis, 2-oxoisovalerate => 2-oxoisocaproate (M00432)
  Pyruvate oxidation, pyruvate => acetyl-CoA (M00307)
